Amino acids and related molecules in Bacillus subtilis subsp. subtilis str. 168
Subsystem of TuH1_transposed_filled_constrained (YahyaFarooqi/AntiGEM), a genome-scale metabolic model of Bacillus subtilis subsp. subtilis str. 168. It holds 9 reactions and 10 genes.
The model file names no subsystems; reactions are grouped by the subsystem or pathway that their identifiers have in BiGG, VMH, KEGG or MetaCyc, so a group may be only a fragment of its pathway.

1. Tetrahydrodipicolinate acetyltransferase, EC 2.3.1.-, 2.3.1.89
   Acetyl-CoA + H2O + 2,3,4,5-Tetrahydrodipicolinate => N Acetyl L 2 amino 6 oxopimelate + CoA  (cytosol)
   Genes: dapH [BSU14180]
   Rhea 13086, 13085; KEGG R04364; MetaNetX MNXR95864

2. Acetyl L L diaminopimelate aminotransferase
   N Acetyl L 2 amino 6 oxopimelate + L-Glutamate => N6 Acetyl LL 2 6 diaminopimelate + 2-Oxoglutarate  (cytosol)
   Genes: dapX [BSU14000]
   MetaNetX MNXR95903

3. N6 acetyl LL 2 6 diaminoheptanedioate amidohydrolase
   N6 Acetyl LL 2 6 diaminopimelate + H2O => LL-2,6-Diaminoheptanedioate + Acetate  (cytosol)
   Genes: dapI [BSU14190]
   MetaNetX MNXR95477

4. Imidazole glycerol 3 phosphate synthase, EC 4.1.3.-, 2.4.2.-
   L-Glutamine + 5-[(5-phospho-1-deoxyribulos-1-ylamino)methylideneamino]-1-(5-phosphoribosyl)imidazole-4-carboxamide => 5-Amino-1-(5-Phospho-D-ribosyl)imidazole-4-carboxamide + D-erythro-1-(Imidazol-4-yl)glycerol 3-phosphate + L-Glutamate + 2 H+  (cytosol)
   Genes: hisF [BSU34870]
   Rhea 24796, 24794; KEGG R04558; MetaNetX MNXR100811

5. Imidazoleglycerol phosphate dehydratase, EC 4.2.1.19
   D-erythro-1-(Imidazol-4-yl)glycerol 3-phosphate + H+ => H2O + 3-(Imidazol-4-yl)-2-oxopropyl phosphate  (cytosol)
   Genes: hisB [BSU34900]
   Rhea 11041, 11043; KEGG R03457; MetaNetX MNXR100813

6. Histidinol phosphate transaminase, EC 2.6.1.9
   L-Glutamate + 3-(Imidazol-4-yl)-2-oxopropyl phosphate => 2-Oxoglutarate + H+ + L-Histidinol phosphate  (cytosol)
   Genes: hisH [BSU34890] or hisC [BSU22620]
   Rhea 23747, 23745; KEGG R03243; MetaNetX MNXR95852

7. Ornithine transacetylase, EC 2.3.1.35
   N2-Acetyl-L-ornithine + L-Glutamate => N-Acetyl-L-glutamate + L Ornithine  (cytosol)
   Genes: argJ [BSU11200]
   Rhea 15349, 15350; KEGG R02282; MetaNetX MNXR102221

8. Ornithine carbamoyltransferase, EC 2.1.3.3
   Carbamoyl phosphate + L Ornithine => L-Citrulline + H+ + Phosphate  (cytosol)
   Genes: argF [BSU11250]
   Rhea 19514, 19516; KEGG R01398; MetaNetX MNXR102137

9. Phosphoribosyl AMP cyclohydrolase, EC 3.5.4.19
   H2O + H+ + 1-(5-Phosphoribosyl)-AMP => 1-(5-Phosphoribosyl)-5-[(5-phosphoribosylamino)methylideneamino]imidazole-4-carboxamide  (cytosol)
   Genes: hisIE [BSU34860]
   Rhea 20049, 20050; KEGG R04037; MetaNetX MNXR103154